Biosynthesis of cofactors - Macrococcus bovicus
KEGG pathway mboc01240
Organism: Macrococcus bovicus (Prokaryotes > Bacteria > Bacilli > Macrococcus)
Projected from a reference pathway through KEGG orthologs, so not all of it need apply to this organism.
Only part of this genome's gene assignments is listed here.
Class: Pathway map

## Riboflavin biosynthesis, plants and bacteria, GTP => riboflavin/FMN/FAD (module M00125, complete in this genome)
1) GTP => 2,5-Diamino-6-(5-phospho-D-ribosylamino)pyrimidin-4(3H)-one. GTP + 4 H2O <=> Formate + 2,5-Diamino-6-(5-phospho-D-ribosylamino)pyrimidin-4(3H)-one + 2 Orthophosphate (R00425, EC 3.5.4.25). Catalysed by 3,4-dihydroxy 2-butanone 4-phosphate synthase / GTP cyclohydrolase II: ribB (QSV55_08105).
2) 2,5-Diamino-6-(5-phospho-D-ribosylamino)pyrimidin-4(3H)-one => 5-Amino-6-(5'-phosphoribosylamino)uracil. 2,5-Diamino-6-(5-phospho-D-ribosylamino)pyrimidin-4(3H)-one + H2O <=> 5-Amino-6-(5'-phosphoribosylamino)uracil + Ammonia (R03459, EC 3.5.4.26). Catalysed by diaminohydroxyphosphoribosylaminopyrimidine deaminase / 5-amino-6-(5-phosphoribosylamino)uracil reductase: ribD (QSV55_08115).
3) 5-Amino-6-(5'-phosphoribosylamino)uracil => 5-Amino-6-(5'-phospho-D-ribitylamino)uracil. 5-Amino-6-(5'-phospho-D-ribitylamino)uracil + NADP+ <=> 5-Amino-6-(5'-phosphoribosylamino)uracil + NADPH + H+ (R03458, EC 1.1.1.193). Catalysed by diaminohydroxyphosphoribosylaminopyrimidine deaminase / 5-amino-6-(5-phosphoribosylamino)uracil reductase: ribD.
4) 5-Amino-6-(5'-phospho-D-ribitylamino)uracil => 5-Amino-6-(1-D-ribitylamino)uracil. Reaction R07280.
5) New starting compound: D-Ribulose 5-phosphate => L-3,4-Dihydroxybutan-2-one 4-phosphate. D-Ribulose 5-phosphate <=> L-3,4-Dihydroxybutan-2-one 4-phosphate + Formate (R07281, EC 4.1.99.12). Catalysed by 3,4-dihydroxy 2-butanone 4-phosphate synthase / GTP cyclohydrolase II: ribB.
6) 5-Amino-6-(1-D-ribitylamino)uracil + L-3,4-Dihydroxybutan-2-one 4-phosphate => 6,7-Dimethyl-8-(D-ribityl)lumazine. 5-Amino-6-(1-D-ribitylamino)uracil + L-3,4-Dihydroxybutan-2-one 4-phosphate <=> 6,7-Dimethyl-8-(D-ribityl)lumazine + 2 H2O + Orthophosphate (R04457, EC 2.5.1.78). Catalysed by 6,7-dimethyl-8-ribityllumazine synthase: ribE (QSV55_08100).
7) 6,7-Dimethyl-8-(D-ribityl)lumazine => Riboflavin. Reaction R00066.
8) Riboflavin => FMN. ATP + Riboflavin <=> ADP + FMN (R00549, EC 2.7.1.26). Catalysed by riboflavin kinase / FMN adenylyltransferase: QSV55_05170.
9) FMN => FAD. ATP + FMN <=> Diphosphate + FAD (R00161, EC 2.7.7.2). Catalysed by riboflavin kinase / FMN adenylyltransferase: QSV55_05170.

## Menaquinone biosynthesis, chorismate (+ polyprenyl-PP) => menaquinol (module M00116, complete in this genome)
1) Chorismate <=> Isochorismate. Reaction R01717.
2) Isochorismate => 2-Succinyl-5-enolpyruvyl-6-hydroxy-3-cyclohexene-1-carboxylate. Isochorismate + 2-Oxoglutarate <=> 2-Succinyl-5-enolpyruvyl-6-hydroxy-3-cyclohexene-1-carboxylate + CO2 (R08165, EC 2.2.1.9). Catalysed by 2-succinyl-5-enolpyruvyl-6-hydroxy-3-cyclohexene-1-carboxylate synthase: menD (QSV55_08490).
3) 2-Succinyl-5-enolpyruvyl-6-hydroxy-3-cyclohexene-1-carboxylate => (1R,6R)-6-Hydroxy-2-succinylcyclohexa-2,4-diene-1-carboxylate. 2-Succinyl-5-enolpyruvyl-6-hydroxy-3-cyclohexene-1-carboxylate <=> (1R,6R)-6-Hydroxy-2-succinylcyclohexa-2,4-diene-1-carboxylate + Pyruvate (R08166, EC 4.2.99.20). Catalysed by 2-succinyl-6-hydroxy-2,4-cyclohexadiene-1-carboxylate synthase: menH (QSV55_08485).
4) (1R,6R)-6-Hydroxy-2-succinylcyclohexa-2,4-diene-1-carboxylate => 2-Succinylbenzoate. 2-Succinylbenzoate + H2O <=> (1R,6R)-6-Hydroxy-2-succinylcyclohexa-2,4-diene-1-carboxylate (R04031, EC 4.2.1.113). Catalysed by o-succinylbenzoate synthase: QSV55_08470.
5) 2-Succinylbenzoate => 2-Succinylbenzoyl-CoA. ATP + 2-Succinylbenzoate + CoA <=> AMP + Diphosphate + 2-Succinylbenzoyl-CoA (R04030, EC 6.2.1.26). Catalysed by o-succinylbenzoate---CoA ligase: menE (QSV55_08475).
6) 2-Succinylbenzoyl-CoA => 1,4-Dihydroxy-2-naphthoyl-CoA. 2-Succinylbenzoyl-CoA <=> 1,4-Dihydroxy-2-naphthoyl-CoA + H2O (R07263, EC 4.1.3.36). Catalysed by naphthoate synthase: menB (QSV55_08480).
7) 1,4-Dihydroxy-2-naphthoyl-CoA => 1,4-Dihydroxy-2-naphthoate. 1,4-Dihydroxy-2-naphthoyl-CoA + H2O <=> 1,4-Dihydroxy-2-naphthoate + CoA (R07262, EC 3.1.2.28). Catalysed by 1,4-dihydroxy-2-naphthoyl-CoA hydrolase: QSV55_03505.
8) 1,4-Dihydroxy-2-naphthoate + all-trans-Polyprenyl diphosphate => Demethylmenaquinol. Reaction R10757.
9) Demethylmenaquinol => Menaquinol. Demethylmenaquinol + S-Adenosyl-L-methionine <=> Menaquinol + S-Adenosyl-L-homocysteine (R09736, EC 2.1.1.163). Catalysed by demethylmenaquinone methyltransferase / 2-methoxy-6-polyprenyl-1,4-benzoquinol methylase: QSV55_06090.

## Coenzyme A biosynthesis, pantothenate => CoA (module M00120, complete in this genome)
1) Pantothenate => D-4'-Phosphopantothenate. ATP + Pantothenate <=> ADP + D-4'-Phosphopantothenate (R03018, EC 2.7.1.33). Catalysed by type II pantothenate kinase: coaW (QSV55_10250).
2) D-4'-Phosphopantothenate => (R)-4'-Phosphopantothenoyl-L-cysteine. CTP + D-4'-Phosphopantothenate + L-Cysteine <=> CMP + Diphosphate + (R)-4'-Phosphopantothenoyl-L-cysteine (R04231, EC 6.3.2.5). Catalysed by phosphopantothenoylcysteine decarboxylase / phosphopantothenate---cysteine ligase: coaBC (QSV55_04730).
3) (R)-4'-Phosphopantothenoyl-L-cysteine => Pantetheine 4'-phosphate. (R)-4'-Phosphopantothenoyl-L-cysteine <=> Pantetheine 4'-phosphate + CO2 (R03269, EC 4.1.1.36). Catalysed by phosphopantothenoylcysteine decarboxylase / phosphopantothenate---cysteine ligase: coaBC.
4) Pantetheine 4'-phosphate => Dephospho-CoA. ATP + Pantetheine 4'-phosphate <=> Diphosphate + Dephospho-CoA (R03035, EC 2.7.7.3). Catalysed by pantetheine-phosphate adenylyltransferase: coaD (QSV55_04500).
5) Dephospho-CoA => CoA. ATP + Dephospho-CoA <=> ADP + CoA (R00130, EC 2.7.1.24). Catalysed by dephospho-CoA kinase: coaE (QSV55_07690).

## Adenine ribonucleotide biosynthesis, IMP => ADP,ATP (module M00049, complete in this genome)
1) IMP => N6-(1,2-Dicarboxyethyl)-AMP. GTP + IMP + L-Aspartate <=> GDP + Orthophosphate + N6-(1,2-Dicarboxyethyl)-AMP (R01135, EC 6.3.4.4). Catalysed by adenylosuccinate synthase: QSV55_00510.
2) N6-(1,2-Dicarboxyethyl)-AMP => AMP. N6-(1,2-Dicarboxyethyl)-AMP <=> Fumarate + AMP (R01083, EC 4.3.2.2). Catalysed by adenylosuccinate lyase: purB (QSV55_09505).
3) AMP => ADP. ATP + AMP <=> 2 ADP (R00127, EC 2.7.4.3). Catalysed by adenylate kinase: QSV55_01550.
4) ADP => ATP. ATP + NDP <=> ADP + Nucleoside triphosphate (R00331, EC 2.7.4.6). Catalysed by nucleoside-diphosphate kinase: ndk (QSV55_06080).

## C1-unit interconversion, prokaryotes (module M00140, complete in this genome)
1) Tetrahydrofolate => 5,10-Methylenetetrahydrofolate. 5,10-Methylenetetrahydrofolate + Glycine + H2O <=> Tetrahydrofolate + L-Serine (R00945, EC 2.1.2.1). Catalysed by glycine hydroxymethyltransferase: glyA (QSV55_10155).
2) 5,10-Methylenetetrahydrofolate <=> 5,10-Methenyltetrahydrofolate. 5,10-Methylenetetrahydrofolate + NADP+ <=> 5,10-Methenyltetrahydrofolate + NADPH (R01220, EC 1.5.1.5). Catalysed by methylenetetrahydrofolate dehydrogenase (NADP+) / methenyltetrahydrofolate cyclohydrolase: folD (QSV55_04150).
3) 5,10-Methenyltetrahydrofolate <=> 10-Formyltetrahydrofolate. 5,10-Methenyltetrahydrofolate + H2O <=> 10-Formyltetrahydrofolate + H+ (R01655, EC 3.5.4.9). Catalysed by methylenetetrahydrofolate dehydrogenase (NADP+) / methenyltetrahydrofolate cyclohydrolase: folD.
4) 10-Formyltetrahydrofolate => Tetrahydrofolate. Tetrahydrofolate + Formate + ATP <=> ADP + Orthophosphate + 10-Formyltetrahydrofolate (R00943, EC 6.3.4.3). Catalysed by formate--tetrahydrofolate ligase: QSV55_07910.

## Heme biosynthesis, plants and bacteria, glutamate => heme (module M00121, partly present)
1) L-Glutamate => L-Glutamyl-tRNA(Glu). tRNA(Glu) + L-Glutamate + ATP <=> L-Glutamyl-tRNA(Glu) + Diphosphate + AMP (R05578, EC 6.1.1.24). Catalysed by nondiscriminating glutamyl-tRNA synthetase: gltX (QSV55_10790).
2) L-Glutamyl-tRNA(Glu) => (S)-4-Amino-5-oxopentanoate. L-Glutamyl-tRNA(Glu) + NADPH + H+ <=> (S)-4-Amino-5-oxopentanoate + tRNA(Glu) + NADP+ (R04109, EC 1.2.1.70). Catalysed by glutamyl-tRNA reductase: hemA (QSV55_07110).
3) (S)-4-Amino-5-oxopentanoate => 5-Aminolevulinate. Reaction R02272.
4) 5-Aminolevulinate => Porphobilinogen. 2 5-Aminolevulinate <=> Porphobilinogen + 2 H2O (R00036, EC 4.2.1.24). Catalysed by porphobilinogen synthase: hemB (QSV55_07090).
5) Porphobilinogen => Hydroxymethylbilane. 4 Porphobilinogen + H2O <=> Hydroxymethylbilane + 4 Ammonia (R00084, EC 2.5.1.61). Catalysed by hydroxymethylbilane synthase: hemC (QSV55_07100).
6) Hydroxymethylbilane => Uroporphyrinogen III. Hydroxymethylbilane <=> Uroporphyrinogen III + H2O (R03165, EC 4.2.1.75). Catalysed by uroporphyrinogen III methyltransferase / synthase: cobA (QSV55_07615).
7) Uroporphyrinogen III => Coproporphyrinogen III. Uroporphyrinogen III <=> Coproporphyrinogen III + 4 CO2 (R03197, EC 4.1.1.37). Catalysed by uroporphyrinogen decarboxylase: hemE (QSV55_08595).
8) Coproporphyrinogen III => Protoporphyrinogen IX. Reaction R03220 or R06895.
9) Protoporphyrinogen IX => Protoporphyrin. Protoporphyrinogen IX + 3 Oxygen <=> Protoporphyrin + 3 Hydrogen peroxide (R03222, EC 1.3.3.4). Catalysed by protoporphyrinogen/coproporphyrinogen III oxidase: hemY (QSV55_08585).
10) Protoporphyrin => Heme. Protoporphyrin + Fe2+ <=> Heme + 2 H+ (R00310, EC 4.98.1.1). Catalysed by protoporphyrin/coproporphyrin ferrochelatase: hemH (QSV55_08590).

## Pimeloyl-ACP biosynthesis, BioC-BioH pathway, malonyl-ACP => pimeloyl-ACP (module M00572, partly present)
1) Malonyl-[acyl-carrier protein] => Malonyl-[acp] methyl ester. Reaction R09543.
2) Malonyl-[acp] methyl ester => 3-Ketoglutaryl-[acp] methyl ester. Malonyl-[acp] methyl ester + Malonyl-[acyl-carrier protein] <=> 3-Ketoglutaryl-[acp] methyl ester + CO2 + Acyl-carrier protein (R10115, EC 2.3.1.179). Catalysed by 3-oxoacyl-[acyl-carrier-protein] synthase II: fabF (QSV55_03690).
3) 3-Ketoglutaryl-[acp] methyl ester => 3-Hydroxyglutaryl-[acp] methyl ester. 3-Ketoglutaryl-[acp] methyl ester + NADPH + H+ <=> 3-Hydroxyglutaryl-[acp] methyl ester + NADP+ (R10116, EC 1.1.1.100). Catalysed by 3-oxoacyl-[acyl-carrier protein] reductase: QSV55_02635, fabG (QSV55_04865), QSV55_05220.
4) 3-Hydroxyglutaryl-[acp] methyl ester => Enoylglutaryl-[acp] methyl ester. 3-Hydroxyglutaryl-[acp] methyl ester <=> Enoylglutaryl-[acp] methyl ester + H2O (R10117, EC 4.2.1.59). Catalysed by 3-hydroxyacyl-[acyl-carrier-protein] dehydratase: fabZ (QSV55_10080).
5) Enoylglutaryl-[acp] methyl ester => Glutaryl-[acp] methyl ester. Enoylglutaryl-[acp] methyl ester + NADPH + H+ <=> Glutaryl-[acp] methyl ester + NADP+ (R10118, EC 1.3.1.10). Catalysed by enoyl-[acyl-carrier protein] reductase I: fabI (QSV55_03875).
6) Glutaryl-[acp] methyl ester => 3-Ketopimeloyl-[acp] methyl ester. Glutaryl-[acp] methyl ester + Malonyl-[acyl-carrier protein] <=> 3-Ketopimeloyl-[acp] methyl ester + CO2 + Acyl-carrier protein (R10119, EC 2.3.1.179). Catalysed by 3-oxoacyl-[acyl-carrier-protein] synthase II: fabF.
7) 3-Ketopimeloyl-[acp] methyl ester => 3-Hydroxypimeloyl-[acp] methyl ester. 3-Ketopimeloyl-[acp] methyl ester + NADPH + H+ <=> 3-Hydroxypimeloyl-[acp] methyl ester + NADP+ (R10120, EC 1.1.1.100). Catalysed by 3-oxoacyl-[acyl-carrier protein] reductase: QSV55_02635, fabG, QSV55_05220.
8) 3-Hydroxypimeloyl-[acp] methyl ester => Enoylpimeloyl-[acp] methyl ester. 3-Hydroxypimeloyl-[acp] methyl ester <=> Enoylpimeloyl-[acp] methyl ester + H2O (R10121, EC 4.2.1.59). Catalysed by 3-hydroxyacyl-[acyl-carrier-protein] dehydratase: fabZ.
9) Enoylpimeloyl-[acp] methyl ester => Pimeloyl-[acyl-carrier protein] methyl ester. Enoylpimeloyl-[acp] methyl ester + NADPH + H+ <=> Pimeloyl-[acyl-carrier protein] methyl ester + NADP+ (R10122, EC 1.3.1.10). Catalysed by enoyl-[acyl-carrier protein] reductase I: fabI.
10) Pimeloyl-[acyl-carrier protein] methyl ester => Pimeloyl-[acyl-carrier protein]. Reaction R09725.

## Heme biosynthesis, bacteria, glutamyl-tRNA => coproporphyrin III => heme (module M00926, partly present)
1) L-Glutamyl-tRNA(Glu) => (S)-4-Amino-5-oxopentanoate. Reaction R04109 (hemA), as in step 2 of module M00121.
2) (S)-4-Amino-5-oxopentanoate => 5-Aminolevulinate. Reaction R02272.
3) 5-Aminolevulinate => Porphobilinogen. Reaction R00036 (hemB), as in step 4 of module M00121.
4) Porphobilinogen => Hydroxymethylbilane. Reaction R00084 (hemC), as in step 5 of module M00121.
5) Hydroxymethylbilane => Uroporphyrinogen III. Reaction R03165 (cobA), as in step 6 of module M00121.
6) Uroporphyrinogen III => Coproporphyrinogen III. Reaction R03197 (hemE), as in step 7 of module M00121.
7) Coproporphyrinogen III => Coproporphyrin III. Coproporphyrinogen III + 3 Oxygen <=> Coproporphyrin III + 3 Hydrogen peroxide (R04178, EC 1.3.3.15). Catalysed by protoporphyrinogen/coproporphyrinogen III oxidase: hemY.
8) Coproporphyrin III => Fe-coproporphyrin III. Fe-coproporphyrin III + 2 H+ <=> Coproporphyrin III + Fe2+ (R11329, EC 4.99.1.9). Catalysed by protoporphyrin/coproporphyrin ferrochelatase: hemH.
9) Fe-coproporphyrin III => Heme. Fe-coproporphyrin III + 2 Hydrogen peroxide <=> Heme + 2 CO2 + 4 H2O (R11522, EC 1.3.98.5). Catalysed by hydrogen peroxide-dependent heme synthase: QSV55_10525.

## De novo pyrimidine biosynthesis, glutamine (+ PRPP) => UMP (module M00051, partly present)
1) L-Glutamine => Carbamoyl phosphate. 2 ATP + L-Glutamine + HCO3- + H2O <=> 2 ADP + Orthophosphate + L-Glutamate + Carbamoyl phosphate (R00575, EC 6.3.5.5). Catalysed by carbamoyl-phosphate synthase large subunit: carB (QSV55_04645); carbamoyl-phosphate synthase small subunit: carA (QSV55_04640).
2) Carbamoyl phosphate => N-Carbamoyl-L-aspartate. Reaction R01397.
3) N-Carbamoyl-L-aspartate => (S)-Dihydroorotate. Reaction R01993.
4) (S)-Dihydroorotate => Orotate. (S)-Dihydroorotate + Fumarate <=> Orotate + Succinate (R01867, EC 1.3.98.1). Catalysed by dihydroorotate dehydrogenase (fumarate): QSV55_00170.
5) Orotate + 5-Phospho-alpha-D-ribose 1-diphosphate => Orotidine 5'-phosphate. Orotidine 5'-phosphate + Diphosphate <=> Orotate + 5-Phospho-alpha-D-ribose 1-diphosphate (R01870, EC 2.4.2.10). Catalysed by orotate phosphoribosyltransferase: pyrE (QSV55_00175), pyrE (QSV55_04665).
6) Orotidine 5'-phosphate => UMP. Orotidine 5'-phosphate <=> UMP + CO2 (R00965, EC 4.1.1.23). Catalysed by orotidine-5'-phosphate decarboxylase: pyrF (QSV55_04660).

## NAD biosynthesis, aspartate => quinolinate => NAD (module M00115, partly present)
1) L-Aspartate => Iminoaspartate. Reaction R00481 or R07410 or R07407.
2) Iminoaspartate => Quinolinate. Quinolinate + 2 H2O + Orthophosphate <=> Iminoaspartate + Glycerone phosphate (R04292, EC 2.5.1.72). Catalysed by quinolinate synthase: nadA (QSV55_09015).
3) Quinolinate => Nicotinate D-ribonucleotide. Nicotinate D-ribonucleotide + Diphosphate + CO2 <=> Quinolinate + 5-Phospho-alpha-D-ribose 1-diphosphate (R03348, EC 2.4.2.19). Catalysed by nicotinate-nucleotide pyrophosphorylase (carboxylating): nadC (QSV55_09020).
4) Nicotinate D-ribonucleotide => Deamino-NAD+. ATP + Nicotinate D-ribonucleotide <=> Diphosphate + Deamino-NAD+ (R03005, EC 2.7.7.18). Catalysed by nicotinate-nucleotide adenylyltransferase: nadD (QSV55_06760).
5) Deamino-NAD+ => NAD+. ATP + Deamino-NAD+ + Ammonia <=> AMP + Diphosphate + NAD+ (R00189, EC 6.3.1.5). Catalysed by NAD+ synthase: nadE (QSV55_09520).

## Pyrimidine ribonucleotide biosynthesis, UMP => UDP/UTP,CDP/CTP (module M00052, partly present)
1) UMP <=> UDP. ATP + UMP <=> ADP + UDP (R00158, EC 2.7.4.22). Catalysed by uridylate kinase: pyrH (QSV55_05085).
2) UDP <=> UTP. ATP + UDP <=> ADP + UTP (R00156, EC 2.7.4.6). Catalysed by nucleoside-diphosphate kinase: ndk.
3) UTP => CTP. Reaction R00571 or R00573.
4) CTP <=> CDP. ATP + CDP <=> ADP + CTP (R00570, EC 2.7.4.6). Catalysed by nucleoside-diphosphate kinase: ndk.

## Pantothenate biosynthesis, 2-oxoisovalerate/spermine => pantothenate (module M00913, partly present)
1) 3-Methyl-2-oxobutanoic acid => 2-Dehydropantoate. 5,10-Methylenetetrahydrofolate + 3-Methyl-2-oxobutanoic acid + H2O <=> Tetrahydrofolate + 2-Dehydropantoate (R01226, EC 2.1.2.11). Catalysed by 3-methyl-2-oxobutanoate hydroxymethyltransferase: panB (QSV55_05450).
2) 2-Dehydropantoate => (R)-Pantoate. Reaction R02472.
3) New starting compound: Spermine => 3-Aminopropanal. Reaction R09076.
4) 3-Aminopropanal => beta-Alanine. 3-Aminopropanal + NAD+ + H2O <=> beta-Alanine + NADH + H+ (R00904, EC 1.2.1.3). Catalysed by aldehyde dehydrogenase (NAD+): QSV55_04900.
5) (R)-Pantoate + beta-Alanine => Pantothenate. ATP + (R)-Pantoate + beta-Alanine <=> AMP + Diphosphate + Pantothenate (R02473, EC 6.3.2.1). Catalysed by pantoate--beta-alanine ligase: panC (QSV55_05455).

## Lipoic acid biosynthesis, plants and bacteria, octanoyl-ACP => dihydrolipoyl-E2/H (module M00881, partly present)
1) Octanoyl-[acp] => [Lipoyl-carrier protein E2]-N6-octanoyl-L-lysine. Reaction R12427.
2) [Lipoyl-carrier protein E2]-N6-octanoyl-L-lysine => Enzyme N6-(dihydrolipoyl)lysine. [Lipoyl-carrier protein E2]-N6-octanoyl-L-lysine + [Fe-S] cluster scaffold protein carrying a [4Fe-4S]2+ cluster + 2 S-Adenosyl-L-methionine + 2 Reduced [2Fe-2S] ferredoxin + 8 H+ <=> Enzyme N6-(dihydrolipoyl)lysine + [Fe-S] cluster scaffold protein + 2 Hydrogen sulfide + 4 Fe2+ + 2 L-Methionine + 2 5'-Deoxyadenosine + 2 Oxidized [2Fe-2S] ferredoxin (R12423, EC 2.8.1.8). Catalysed by lipoyl synthase: lipA (QSV55_03420).
3) From the substrate of step 1: Octanoyl-[acp] => [Glycine cleavage system H]-N6-octanoyl-L-lysine. Reaction R12428.
4) [Glycine cleavage system H]-N6-octanoyl-L-lysine => Dihydrolipoylprotein. [Glycine cleavage system H]-N6-octanoyl-L-lysine + [Fe-S] cluster scaffold protein carrying a [4Fe-4S]2+ cluster + 2 S-Adenosyl-L-methionine + 2 Reduced [2Fe-2S] ferredoxin + 8 H+ <=> Dihydrolipoylprotein + [Fe-S] cluster scaffold protein + 2 Hydrogen sulfide + 4 Fe2+ + 2 L-Methionine + 2 5'-Deoxyadenosine + 2 Oxidized [2Fe-2S] ferredoxin (R12424, EC 2.8.1.8). Catalysed by lipoyl synthase: lipA.

## Further reactions
  Uroporphyrinogen III => Precorrin 2. 2 S-Adenosyl-L-methionine + Uroporphyrinogen III <=> 2 S-Adenosyl-L-homocysteine + Precorrin 2 (R03194, EC 2.1.1.107). Catalysed by uroporphyrinogen III methyltransferase / synthase: cobA.
  Adenylyl-[sulfur-carrier protein] => Thiocarboxy-[sulfur-carrier protein]. [Enzyme]-S-sulfanylcysteine + Adenylyl-[sulfur-carrier protein] + Reduced acceptor <=> AMP + Thiocarboxy-[sulfur-carrier protein] + [Enzyme]-cysteine + Acceptor (R07461, EC 2.8.1.4). Catalysed by tRNA uracil 4-sulfurtransferase: thiI (QSV55_07825).
  4-Amino-2-methyl-5-(phosphooxymethyl)pyrimidine => 4-Amino-5-hydroxymethyl-2-methylpyrimidine diphosphate. ATP + 4-Amino-2-methyl-5-(phosphooxymethyl)pyrimidine <=> ADP + 4-Amino-5-hydroxymethyl-2-methylpyrimidine diphosphate (R04509, EC 2.7.4.7). Catalysed by hydroxymethylpyrimidine/phosphomethylpyrimidine kinase: thiD (QSV55_10050).
  4-Amino-5-hydroxymethyl-2-methylpyrimidine diphosphate + 2-(2-Carboxy-4-methylthiazol-5-yl)ethyl phosphate => Thiamin monophosphate. 4-Amino-5-hydroxymethyl-2-methylpyrimidine diphosphate + 2-(2-Carboxy-4-methylthiazol-5-yl)ethyl phosphate <=> Thiamin monophosphate + Diphosphate + CO2 (R10712, EC 2.5.1.3). Catalysed by thiamine-phosphate pyrophosphorylase: thiE (QSV55_10040).
  2-Methoxy-6-all-trans-polyprenyl-1,4-benzoquinol => 5-Methoxy-2-methyl-3-(all-trans-polyprenyl)benzene-1,4-diol. S-Adenosyl-L-methionine + 2-Methoxy-6-all-trans-polyprenyl-1,4-benzoquinol <=> S-Adenosyl-L-homocysteine + 5-Methoxy-2-methyl-3-(all-trans-polyprenyl)benzene-1,4-diol (R09737, EC 2.1.1.201). Catalysed by demethylmenaquinone methyltransferase / 2-methoxy-6-polyprenyl-1,4-benzoquinol methylase: QSV55_06090.
  7,8-Dihydroneopterin => 6-(Hydroxymethyl)-7,8-dihydropterin. 7,8-Dihydroneopterin <=> Glycolaldehyde + 6-(Hydroxymethyl)-7,8-dihydropterin (R03504, EC 4.1.2.25). Catalysed by 7,8-dihydroneopterin aldolase/epimerase/oxygenase: folB (QSV55_10965).
  6-(Hydroxymethyl)-7,8-dihydropterin => Dihydropteroate. 6-(Hydroxymethyl)-7,8-dihydropterin + 4-Aminobenzoate <=> Dihydropteroate + H2O (R03066, EC 2.5.1.15). Catalysed by dihydropteroate synthase: folP (QSV55_10970).
  6-Hydroxymethyl-7,8-dihydropterin diphosphate => Dihydropteroate. 6-Hydroxymethyl-7,8-dihydropterin diphosphate + 4-Aminobenzoate <=> Diphosphate + Dihydropteroate (R03067, EC 2.5.1.15). Catalysed by dihydropteroate synthase: folP.
  D-Glucose 1-phosphate => UDP-glucose. UTP + D-Glucose 1-phosphate <=> Diphosphate + UDP-glucose (R00289, EC 2.7.7.9). Catalysed by UTP--glucose-1-phosphate uridylyltransferase: galU (QSV55_04030).
  Thiamine => Thiamin diphosphate. ATP + Thiamine <=> AMP + Thiamin diphosphate (R00619, EC 2.7.6.2). Catalysed by thiamine pyrophosphokinase: QSV55_04820.
  GTP => (8S)-3',8-Cyclo-7,8-dihydroguanosine 5'-triphosphate. GTP + S-Adenosyl-L-methionine + Reduced acceptor <=> (8S)-3',8-Cyclo-7,8-dihydroguanosine 5'-triphosphate + 5'-Deoxyadenosine + L-Methionine + Acceptor (R09394, EC 4.1.99.22). Catalysed by GTP 3',8-cyclase: moaA (QSV55_01205).
  (8S)-3',8-Cyclo-7,8-dihydroguanosine 5'-triphosphate => Precursor Z. (8S)-3',8-Cyclo-7,8-dihydroguanosine 5'-triphosphate + H2O <=> Precursor Z + Diphosphate (R11372, EC 4.6.1.17). Catalysed by cyclic pyranopterin monophosphate synthase: moaC (QSV55_01175).
  D-Ribose 5-phosphate + D-Glyceraldehyde 3-phosphate + L-Glutamine => Pyridoxal phosphate. D-Ribose 5-phosphate + D-Glyceraldehyde 3-phosphate + L-Glutamine <=> Pyridoxal phosphate + L-Glutamate + 3 H2O + Orthophosphate (R10089, EC 4.3.3.6). Catalysed by pyridoxal 5'-phosphate synthase pdxS subunit: pdxS (QSV55_10875); pyridoxal 5'-phosphate synthase pdxT subunit: pdxT (QSV55_10870).
  Chorismate => 4-Amino-4-deoxychorismate. Chorismate + L-Glutamine <=> 4-Amino-4-deoxychorismate + L-Glutamate (R01716, EC 2.6.1.85). Catalysed by para-aminobenzoate synthetase / 4-amino-4-deoxychorismate lyase: pabB (QSV55_02925).
  4-Amino-4-deoxychorismate => 4-Aminobenzoate. 4-Amino-4-deoxychorismate <=> 4-Aminobenzoate + Pyruvate (R05553, EC 4.1.3.38). Catalysed by para-aminobenzoate synthetase / 4-amino-4-deoxychorismate lyase: pabB.
  Heme => Heme O. Heme + H2O + trans,trans-Farnesyl diphosphate <=> Heme O + Diphosphate (R07411, EC 2.5.1.141). Catalysed by heme o synthase: cyoE (QSV55_04405).
  Heme O => Heme A. Heme O + H2O + 2 Acceptor <=> Heme A + 2 Reduced acceptor (R07412, EC 1.17.99.9). Catalysed by heme a synthase: QSV55_04400.
  GTP => 7,8-Dihydroneopterin 3'-triphosphate. GTP + H2O <=> 7,8-Dihydroneopterin 3'-triphosphate + Formate (R00424, EC 3.5.4.16). Catalysed by GTP cyclohydrolase IB: folE2 (QSV55_10585).
  4-Methyl-5-(2-phosphooxyethyl)thiazole + 4-Amino-5-hydroxymethyl-2-methylpyrimidine diphosphate => Thiamin monophosphate. 4-Amino-5-hydroxymethyl-2-methylpyrimidine diphosphate + 4-Methyl-5-(2-phosphooxyethyl)thiazole <=> Diphosphate + Thiamin monophosphate (R03223, EC 2.5.1.3). Catalysed by thiamine-phosphate pyrophosphorylase: thiE.
  Thiamine => 5-(2-Hydroxyethyl)-4-methylthiazole + 4-Amino-5-hydroxymethyl-2-methylpyrimidine. Thiamine + H2O <=> 4-Amino-5-hydroxymethyl-2-methylpyrimidine + 5-(2-Hydroxyethyl)-4-methylthiazole + H+ (R02133, EC 3.5.99.2). Catalysed by thiaminase (transcriptional activator TenA): tenA (QSV55_10055).
  4-Amino-5-hydroxymethyl-2-methylpyrimidine => 4-Amino-2-methyl-5-(phosphooxymethyl)pyrimidine. ATP + 4-Amino-5-hydroxymethyl-2-methylpyrimidine <=> ADP + 4-Amino-2-methyl-5-(phosphooxymethyl)pyrimidine (R03471, EC 2.7.1.49). Catalysed by hydroxymethylpyrimidine/phosphomethylpyrimidine kinase: thiD.
  5-(2-Hydroxyethyl)-4-methylthiazole => 4-Methyl-5-(2-phosphooxyethyl)thiazole. ATP + 5-(2-Hydroxyethyl)-4-methylthiazole <=> ADP + 4-Methyl-5-(2-phosphooxyethyl)thiazole (R04448, EC 2.7.1.50). Catalysed by hydroxyethylthiazole kinase: thiM (QSV55_10045).
  Enzyme N6-(dihydrolipoyl)lysine <=> Enzyme N6-(lipoyl)lysine. Enzyme N6-(dihydrolipoyl)lysine + NAD+ <=> Enzyme N6-(lipoyl)lysine + NADH + H+ (R07618, EC 1.8.1.4). Catalysed by dihydrolipoyl dehydrogenase: lpdA (QSV55_00835), lpdA (QSV55_04305).
  Pyridoxal <=> Pyridoxal phosphate. ATP + Pyridoxal <=> ADP + Pyridoxal phosphate (R00174, EC 2.7.1.35). Catalysed by pyridoxine kinase: thiD (QSV55_10570).
  L-Methionine => S-Adenosyl-L-methionine. Orthophosphate + Diphosphate + S-Adenosyl-L-methionine <=> ATP + L-Methionine + H2O (R00177, EC 2.5.1.6). Catalysed by S-adenosylmethionine synthetase: metK (QSV55_08390).
  Pyridoxine <=> Pyridoxine phosphate. ATP + Pyridoxine <=> ADP + Pyridoxine phosphate (R01909, EC 2.7.1.35). Catalysed by pyridoxine kinase: thiD.
  Octanoic acid => [Lipoyl-carrier protein E2]-N6-octanoyl-L-lysine. ATP + Octanoic acid + Lipoyl-carrier protein E2 <=> [Lipoyl-carrier protein E2]-N6-octanoyl-L-lysine + AMP + Diphosphate (R12429, EC 6.3.1.20). Catalysed by lipoate---protein ligase: QSV55_08580.

## Other genes on the map
  folK (QSV55_10960): 2-amino-4-hydroxy-6-hydroxymethyldihydropteridine diphosphokinase [K00950; EC 2.7.6.3]

## Modules complete in this genome
  Riboflavin biosynthesis, plants and bacteria, GTP => riboflavin/FMN/FAD (M00125)
  Adenine ribonucleotide biosynthesis, IMP => ADP,ATP (M00049)
  C1-unit interconversion, prokaryotes (M00140)
  Menaquinone biosynthesis, chorismate (+ polyprenyl-PP) => menaquinol (M00116)
  Pantothenate biosynthesis, valine/L-aspartate => pantothenate (M00119)
  Coenzyme A biosynthesis, pantothenate => CoA (M00120)
  Lipoic acid biosynthesis, animals and bacteria, octanoyl-ACP => dihydrolipoyl-H => dihydrolipoyl-E2 (M00883)
  Pyridoxal phosphate biosynthesis, R5P + glyceraldehyde-3P + glutamine => pyridoxal-P (M00916)
